Transport reactions in Homo sapiens (part 1 of 14)
Subsystem of ecModel_batch (SysBioChalmers/EnzymeConstrained_humanModels), a genome-scale metabolic model of Homo sapiens. It holds 3343 reactions and 349 genes.

- (alpha-D-mannosyl)7-beta-D-mannosyl-diacetylchitobiosyl-L-asparagine, isoform B (protein) [endoplasmic reticulum] → (alpha-D-mannosyl)7-beta-D-mannosyl-diacetylchitobiosyl-L-asparagine, isoform B (protein) [Golgi apparatus]. HMR_7300, no gene assigned.
- 5beta-cholestan-3alpha,7alpha,12alpha,24(S)-tetrol [cytosol] → 5beta-cholestan-3alpha,7alpha,12alpha,24(S)-tetrol [mitochondria]. HMR 1744, no gene assigned.
- 5beta-cholestan-3alpha,7alpha,24(S)-triol [cytosol] → 5beta-cholestan-3alpha,7alpha,24(S)-triol [mitochondria]. HMR 1745, no gene assigned.
- tetraHCA [mitochondria] → tetraHCA [cytosol]. HMR 1752, no gene assigned.
- 3,7,24THCA [mitochondria] → 3,7,24THCA [cytosol]. HMR 1753, no gene assigned.
- 25(R)TetraHCA-CoA [cytosol] → 25(R)TetraHCA-CoA [peroxisome]. HMR 1758, no gene assigned.
- 3,7,24THCA-CoA [cytosol] → 3,7,24THCA-CoA [peroxisome]. HMR 1759, no gene assigned.
- 1-acylglycerol-chylomicron pool [extracellular] → 1-acylglycerol-chylomicron pool [cytosol]. HMR_0004, no gene assigned.
- 1-acylglycerol-VLDL pool [extracellular] → 1-acylglycerol-VLDL pool [cytosol]. HMR_0009, no gene assigned.
- NEFA blood pool in → 0.0048 (10Z)-heptadecenoic acid + 0.0016 (11Z,14Z)-eicosadienoic acid + 0.0016 (11Z,14Z,17Z)-eicosatrienoic acid + 0.0001 (13Z)-eicosenoic acid + 0.0001 (13Z)-octadecenoic acid + 0.0001 (13Z,16Z)-docosadienoic acid + 0.0001 (4Z,7Z,10Z,13Z,16Z)-DPA + 0.0001 (6Z,9Z)-octadecadienoic acid + 0.0001 (6Z,9Z,12Z,15Z,18Z)-TPA + 0.0001 (6Z,9Z,12Z,15Z,18Z,21Z)-THA + 0.0001 (7Z)-octadecenoic acid + 0.0001 (7Z)-tetradecenoic acid + 0.0001 (9E)-tetradecenoic acid + 0.0001 (9Z,12Z,15Z,18Z)-TTA + 0.0001 (9Z,12Z,15Z,18Z,21Z)-TPA + 0.0001 10,13,16,19-docosatetraenoic acid + 0.0001 10,13,16-docosatriynoic acid + 0.0001 12,15,18,21-tetracosatetraenoic acid + 0.0001 13,16,19-docosatrienoic acid + 0.0001 7-palmitoleic acid + 0.0001 8,11-eicosadienoic acid + 0.0001 9-eicosenoic acid + 0.0001 9-heptadecylenic acid + 0.0017 adrenic acid + 0.0137 arachidonate + 0.0007 behenic acid + 0.0005 cerotic acid + 0.0001 cis-cetoleic acid + 0.0002 cis-erucic acid + 0.0001 cis-gondoic acid + 0.0001 cis-vaccenic acid + 0.0046 DHA + 0.0025 dihomo-gamma-linolenate + 0.0019 DPA + 0.0011 eicosanoate + 0.0001 elaidate + 0.002 EPA + 0.0048 gamma-linolenate + 0.0001 henicosanoic acid + 0.0034 lauric acid + 0.0012 lignocerate + 0.071 linoleate + 0.0005 linolenate + 0.0056 margaric acid + 0.0005 mead acid + 0.0283 myristic acid + 0.0003 nervonic acid + 0.0001 nonadecylic acid + 0.3746 oleate + 0.0001 omega-3-arachidonic acid + 0.2949 palmitate + 0.0686 palmitolate + 0.003 pentadecylic acid + 0.0001 physeteric acid + 0.1031 stearate + 0.0001 stearidonic acid + 0.0002 tricosanoic acid + 0.0001 tridecylic acid + 0.0001 ximenic acid in the extracellular. HMR 0015, no gene assigned.
- (10Z)-heptadecenoic acid → pmet_HMR_0240 in the extracellular. (arm), encoded by FABP3 or SLC27A1 or CD36 or SLC27A3 or FABP5 or SLC27A4 or FABP6.
- 4.6296e-05 prot_P05413 [extracellular] + pmet_HMR_0240 [extracellular] → (10Z)-heptadecenoic acid [cytosol]. (No1), encoded by FABP3.
- (10Z)-heptadecenoic acid [cytosol] + ATP [cytosol] + H2O [cytosol] → (10Z)-heptadecenoic acid [extracellular] + ADP [cytosol] + H+ [cytosol] + Pi [cytosol]. HMR 0243, encoded by ABCA1.
- 4.6296e-05 prot_Q6PCB7 [extracellular] + pmet_HMR_0240 [extracellular] → (10Z)-heptadecenoic acid [cytosol]. (No2), encoded by SLC27A1.
- 4.6296e-05 prot_P16671 [extracellular] + pmet_HMR_0240 [extracellular] → (10Z)-heptadecenoic acid [cytosol]. (No3), encoded by CD36.
- 4.6296e-05 prot_Q5K4L6 [extracellular] + pmet_HMR_0240 [extracellular] → (10Z)-heptadecenoic acid [cytosol]. (No4), encoded by SLC27A3.
- 4.6296e-05 prot_Q01469 [extracellular] + pmet_HMR_0240 [extracellular] → (10Z)-heptadecenoic acid [cytosol]. (No5), encoded by FABP5.
- 4.6296e-05 prot_Q6P1M0 [extracellular] + pmet_HMR_0240 [extracellular] → (10Z)-heptadecenoic acid [cytosol]. (No6), encoded by SLC27A4.
- 4.6296e-05 prot_P51161 [extracellular] + pmet_HMR_0240 [extracellular] → (10Z)-heptadecenoic acid [cytosol]. (No7), encoded by FABP6.
- (11Z,14Z)-eicosadienoic acid → pmet_HMR_0428 in the extracellular. (arm), encoded by FABP3 or SLC27A1 or CD36 or SLC27A3 or FABP5 or SLC27A4 or FABP6.
- 4.6296e-05 prot_P05413 [extracellular] + pmet_HMR_0428 [extracellular] → (11Z,14Z)-eicosadienoic acid [cytosol]. (No1), encoded by FABP3.
- (11Z,14Z)-eicosadienoic acid [cytosol] + ATP [cytosol] + H2O [cytosol] → (11Z,14Z)-eicosadienoic acid [extracellular] + ADP [cytosol] + H+ [cytosol] + Pi [cytosol]. HMR 0431, encoded by ABCA1.
- 4.6296e-05 prot_Q6PCB7 [extracellular] + pmet_HMR_0428 [extracellular] → (11Z,14Z)-eicosadienoic acid [cytosol]. (No2), encoded by SLC27A1.
- 4.6296e-05 prot_P16671 [extracellular] + pmet_HMR_0428 [extracellular] → (11Z,14Z)-eicosadienoic acid [cytosol]. (No3), encoded by CD36.
- 4.6296e-05 prot_Q5K4L6 [extracellular] + pmet_HMR_0428 [extracellular] → (11Z,14Z)-eicosadienoic acid [cytosol]. (No4), encoded by SLC27A3.
- 4.6296e-05 prot_Q01469 [extracellular] + pmet_HMR_0428 [extracellular] → (11Z,14Z)-eicosadienoic acid [cytosol]. (No5), encoded by FABP5.
- 4.6296e-05 prot_Q6P1M0 [extracellular] + pmet_HMR_0428 [extracellular] → (11Z,14Z)-eicosadienoic acid [cytosol]. (No6), encoded by SLC27A4.
- 4.6296e-05 prot_P51161 [extracellular] + pmet_HMR_0428 [extracellular] → (11Z,14Z)-eicosadienoic acid [cytosol]. (No7), encoded by FABP6.
- (11Z,14Z,17Z)-eicosatrienoic acid → pmet_HMR_0380 in the extracellular. (arm), encoded by FABP3 or SLC27A1 or CD36 or SLC27A3 or FABP5 or SLC27A4 or FABP6.
- 4.6296e-05 prot_P05413 [extracellular] + pmet_HMR_0380 [extracellular] → (11Z,14Z,17Z)-eicosatrienoic acid [cytosol]. (No1), encoded by FABP3.
- (11Z,14Z,17Z)-eicosatrienoic acid [cytosol] + ATP [cytosol] + H2O [cytosol] → (11Z,14Z,17Z)-eicosatrienoic acid [extracellular] + ADP [cytosol] + H+ [cytosol] + Pi [cytosol]. HMR 0383, encoded by ABCA1.
- 4.6296e-05 prot_Q6PCB7 [extracellular] + pmet_HMR_0380 [extracellular] → (11Z,14Z,17Z)-eicosatrienoic acid [cytosol]. (No2), encoded by SLC27A1.
- 4.6296e-05 prot_P16671 [extracellular] + pmet_HMR_0380 [extracellular] → (11Z,14Z,17Z)-eicosatrienoic acid [cytosol]. (No3), encoded by CD36.
- 4.6296e-05 prot_Q5K4L6 [extracellular] + pmet_HMR_0380 [extracellular] → (11Z,14Z,17Z)-eicosatrienoic acid [cytosol]. (No4), encoded by SLC27A3.
- 4.6296e-05 prot_Q01469 [extracellular] + pmet_HMR_0380 [extracellular] → (11Z,14Z,17Z)-eicosatrienoic acid [cytosol]. (No5), encoded by FABP5.
- 4.6296e-05 prot_Q6P1M0 [extracellular] + pmet_HMR_0380 [extracellular] → (11Z,14Z,17Z)-eicosatrienoic acid [cytosol]. (No6), encoded by SLC27A4.
- 4.6296e-05 prot_P51161 [extracellular] + pmet_HMR_0380 [extracellular] → (11Z,14Z,17Z)-eicosatrienoic acid [cytosol]. (No7), encoded by FABP6.
- (13Z)-eicosenoic acid → pmet_HMR_0288 in the extracellular. (arm), encoded by FABP3 or SLC27A1 or CD36 or SLC27A3 or FABP5 or SLC27A4 or FABP6.
- 4.6296e-05 prot_P05413 [extracellular] + pmet_HMR_0288 [extracellular] → (13Z)-eicosenoic acid [cytosol]. (No1), encoded by FABP3.
- (13Z)-eicosenoic acid [cytosol] + ATP [cytosol] + H2O [cytosol] → (13Z)-eicosenoic acid [extracellular] + ADP [cytosol] + H+ [cytosol] + Pi [cytosol]. HMR 0291, encoded by ABCA1.
- 4.6296e-05 prot_Q6PCB7 [extracellular] + pmet_HMR_0288 [extracellular] → (13Z)-eicosenoic acid [cytosol]. (No2), encoded by SLC27A1.
- 4.6296e-05 prot_P16671 [extracellular] + pmet_HMR_0288 [extracellular] → (13Z)-eicosenoic acid [cytosol]. (No3), encoded by CD36.
- 4.6296e-05 prot_Q5K4L6 [extracellular] + pmet_HMR_0288 [extracellular] → (13Z)-eicosenoic acid [cytosol]. (No4), encoded by SLC27A3.
- 4.6296e-05 prot_Q01469 [extracellular] + pmet_HMR_0288 [extracellular] → (13Z)-eicosenoic acid [cytosol]. (No5), encoded by FABP5.
- 4.6296e-05 prot_Q6P1M0 [extracellular] + pmet_HMR_0288 [extracellular] → (13Z)-eicosenoic acid [cytosol]. (No6), encoded by SLC27A4.
- 4.6296e-05 prot_P51161 [extracellular] + pmet_HMR_0288 [extracellular] → (13Z)-eicosenoic acid [cytosol]. (No7), encoded by FABP6.
- (13Z)-octadecenoic acid → pmet_HMR_0254 in the extracellular. (arm), encoded by FABP3 or SLC27A1 or CD36 or SLC27A3 or FABP5 or SLC27A4 or FABP6.
- 4.6296e-05 prot_P05413 [extracellular] + pmet_HMR_0254 [extracellular] → (13Z)-octadecenoic acid [cytosol]. (No1), encoded by FABP3.
- (13Z)-octadecenoic acid [cytosol] + ATP [cytosol] + H2O [cytosol] → (13Z)-octadecenoic acid [extracellular] + ADP [cytosol] + H+ [cytosol] + Pi [cytosol]. HMR 0257, encoded by ABCA1.
- 4.6296e-05 prot_Q6PCB7 [extracellular] + pmet_HMR_0254 [extracellular] → (13Z)-octadecenoic acid [cytosol]. (No2), encoded by SLC27A1.
- 4.6296e-05 prot_P16671 [extracellular] + pmet_HMR_0254 [extracellular] → (13Z)-octadecenoic acid [cytosol]. (No3), encoded by CD36.
- 4.6296e-05 prot_Q5K4L6 [extracellular] + pmet_HMR_0254 [extracellular] → (13Z)-octadecenoic acid [cytosol]. (No4), encoded by SLC27A3.
- 4.6296e-05 prot_Q01469 [extracellular] + pmet_HMR_0254 [extracellular] → (13Z)-octadecenoic acid [cytosol]. (No5), encoded by FABP5.
- 4.6296e-05 prot_Q6P1M0 [extracellular] + pmet_HMR_0254 [extracellular] → (13Z)-octadecenoic acid [cytosol]. (No6), encoded by SLC27A4.
- 4.6296e-05 prot_P51161 [extracellular] + pmet_HMR_0254 [extracellular] → (13Z)-octadecenoic acid [cytosol]. (No7), encoded by FABP6.
- (13Z,16Z)-docosadienoic acid → pmet_HMR_0432 in the extracellular. (arm), encoded by FABP3 or SLC27A1 or CD36 or SLC27A3 or FABP5 or SLC27A4 or FABP6.
- 4.6296e-05 prot_P05413 [extracellular] + pmet_HMR_0432 [extracellular] → (13Z,16Z)-docosadienoic acid [cytosol]. (No1), encoded by FABP3.
- (13Z,16Z)-docosadienoic acid [cytosol] + ATP [cytosol] + H2O [cytosol] → (13Z,16Z)-docosadienoic acid [extracellular] + ADP [cytosol] + H+ [cytosol] + Pi [cytosol]. HMR 0435, encoded by ABCA1.
- 4.6296e-05 prot_Q6PCB7 [extracellular] + pmet_HMR_0432 [extracellular] → (13Z,16Z)-docosadienoic acid [cytosol]. (No2), encoded by SLC27A1.
- 4.6296e-05 prot_P16671 [extracellular] + pmet_HMR_0432 [extracellular] → (13Z,16Z)-docosadienoic acid [cytosol]. (No3), encoded by CD36.
- 4.6296e-05 prot_Q5K4L6 [extracellular] + pmet_HMR_0432 [extracellular] → (13Z,16Z)-docosadienoic acid [cytosol]. (No4), encoded by SLC27A3.
- 4.6296e-05 prot_Q01469 [extracellular] + pmet_HMR_0432 [extracellular] → (13Z,16Z)-docosadienoic acid [cytosol]. (No5), encoded by FABP5.
- 4.6296e-05 prot_Q6P1M0 [extracellular] + pmet_HMR_0432 [extracellular] → (13Z,16Z)-docosadienoic acid [cytosol]. (No6), encoded by SLC27A4.
- 4.6296e-05 prot_P51161 [extracellular] + pmet_HMR_0432 [extracellular] → (13Z,16Z)-docosadienoic acid [cytosol]. (No7), encoded by FABP6.
- (4Z,7Z,10Z,13Z,16Z)-DPA → pmet_HMR_0424 in the extracellular. (arm), encoded by FABP3 or SLC27A1 or CD36 or SLC27A3 or FABP5 or SLC27A4 or FABP6.
- 4.6296e-05 prot_P05413 [extracellular] + pmet_HMR_0424 [extracellular] → (4Z,7Z,10Z,13Z,16Z)-DPA [cytosol]. (No1), encoded by FABP3.
- (4Z,7Z,10Z,13Z,16Z)-DPA [cytosol] + ATP [cytosol] + H2O [cytosol] → (4Z,7Z,10Z,13Z,16Z)-DPA [extracellular] + ADP [cytosol] + H+ [cytosol] + Pi [cytosol]. HMR 0427, encoded by ABCA1.
- 4.6296e-05 prot_Q6PCB7 [extracellular] + pmet_HMR_0424 [extracellular] → (4Z,7Z,10Z,13Z,16Z)-DPA [cytosol]. (No2), encoded by SLC27A1.
- 4.6296e-05 prot_P16671 [extracellular] + pmet_HMR_0424 [extracellular] → (4Z,7Z,10Z,13Z,16Z)-DPA [cytosol]. (No3), encoded by CD36.
- 4.6296e-05 prot_Q5K4L6 [extracellular] + pmet_HMR_0424 [extracellular] → (4Z,7Z,10Z,13Z,16Z)-DPA [cytosol]. (No4), encoded by SLC27A3.
- 4.6296e-05 prot_Q01469 [extracellular] + pmet_HMR_0424 [extracellular] → (4Z,7Z,10Z,13Z,16Z)-DPA [cytosol]. (No5), encoded by FABP5.
- 4.6296e-05 prot_Q6P1M0 [extracellular] + pmet_HMR_0424 [extracellular] → (4Z,7Z,10Z,13Z,16Z)-DPA [cytosol]. (No6), encoded by SLC27A4.
- 4.6296e-05 prot_P51161 [extracellular] + pmet_HMR_0424 [extracellular] → (4Z,7Z,10Z,13Z,16Z)-DPA [cytosol]. (No7), encoded by FABP6.
- (6Z,9Z)-octadecadienoic acid → pmet_HMR_0274 in the extracellular. (arm), encoded by FABP3 or SLC27A1 or CD36 or SLC27A3 or FABP5 or SLC27A4 or FABP6.
- 4.6296e-05 prot_P05413 [extracellular] + pmet_HMR_0274 [extracellular] → (6Z,9Z)-octadecadienoic acid [cytosol]. (No1), encoded by FABP3.
- (6Z,9Z)-octadecadienoic acid [cytosol] + ATP [cytosol] + H2O [cytosol] → (6Z,9Z)-octadecadienoic acid [extracellular] + ADP [cytosol] + H+ [cytosol] + Pi [cytosol]. HMR 0277, encoded by ABCA1.
- 4.6296e-05 prot_Q6PCB7 [extracellular] + pmet_HMR_0274 [extracellular] → (6Z,9Z)-octadecadienoic acid [cytosol]. (No2), encoded by SLC27A1.
- 4.6296e-05 prot_P16671 [extracellular] + pmet_HMR_0274 [extracellular] → (6Z,9Z)-octadecadienoic acid [cytosol]. (No3), encoded by CD36.
- 4.6296e-05 prot_Q5K4L6 [extracellular] + pmet_HMR_0274 [extracellular] → (6Z,9Z)-octadecadienoic acid [cytosol]. (No4), encoded by SLC27A3.
- 4.6296e-05 prot_Q01469 [extracellular] + pmet_HMR_0274 [extracellular] → (6Z,9Z)-octadecadienoic acid [cytosol]. (No5), encoded by FABP5.
- 4.6296e-05 prot_Q6P1M0 [extracellular] + pmet_HMR_0274 [extracellular] → (6Z,9Z)-octadecadienoic acid [cytosol]. (No6), encoded by SLC27A4.
- 4.6296e-05 prot_P51161 [extracellular] + pmet_HMR_0274 [extracellular] → (6Z,9Z)-octadecadienoic acid [cytosol]. (No7), encoded by FABP6.
- (6Z,9Z,12Z,15Z,18Z)-TPA → pmet_HMR_0420 in the extracellular. (arm), encoded by FABP3 or SLC27A1 or CD36 or SLC27A3 or FABP5 or SLC27A4 or FABP6.
- 4.6296e-05 prot_P05413 [extracellular] + pmet_HMR_0420 [extracellular] → (6Z,9Z,12Z,15Z,18Z)-TPA [cytosol]. (No1), encoded by FABP3.
- (6Z,9Z,12Z,15Z,18Z)-TPA [cytosol] + ATP [cytosol] + H2O [cytosol] → (6Z,9Z,12Z,15Z,18Z)-TPA [extracellular] + ADP [cytosol] + H+ [cytosol] + Pi [cytosol]. HMR 0423, encoded by ABCA1.
- 4.6296e-05 prot_Q6PCB7 [extracellular] + pmet_HMR_0420 [extracellular] → (6Z,9Z,12Z,15Z,18Z)-TPA [cytosol]. (No2), encoded by SLC27A1.
- 4.6296e-05 prot_P16671 [extracellular] + pmet_HMR_0420 [extracellular] → (6Z,9Z,12Z,15Z,18Z)-TPA [cytosol]. (No3), encoded by CD36.
- 4.6296e-05 prot_Q5K4L6 [extracellular] + pmet_HMR_0420 [extracellular] → (6Z,9Z,12Z,15Z,18Z)-TPA [cytosol]. (No4), encoded by SLC27A3.
- 4.6296e-05 prot_Q01469 [extracellular] + pmet_HMR_0420 [extracellular] → (6Z,9Z,12Z,15Z,18Z)-TPA [cytosol]. (No5), encoded by FABP5.
- 4.6296e-05 prot_Q6P1M0 [extracellular] + pmet_HMR_0420 [extracellular] → (6Z,9Z,12Z,15Z,18Z)-TPA [cytosol]. (No6), encoded by SLC27A4.
- 4.6296e-05 prot_P51161 [extracellular] + pmet_HMR_0420 [extracellular] → (6Z,9Z,12Z,15Z,18Z)-TPA [cytosol]. (No7), encoded by FABP6.
- (6Z,9Z,12Z,15Z,18Z,21Z)-THA → pmet_HMR_0372 in the extracellular. (arm), encoded by FABP3 or SLC27A1 or CD36 or SLC27A3 or FABP5 or SLC27A4 or FABP6.
- 4.6296e-05 prot_P05413 [extracellular] + pmet_HMR_0372 [extracellular] → (6Z,9Z,12Z,15Z,18Z,21Z)-THA [cytosol]. (No1), encoded by FABP3.
- (6Z,9Z,12Z,15Z,18Z,21Z)-THA [cytosol] + ATP [cytosol] + H2O [cytosol] → (6Z,9Z,12Z,15Z,18Z,21Z)-THA [extracellular] + ADP [cytosol] + H+ [cytosol] + Pi [cytosol]. HMR 0375, encoded by ABCA1.
- 4.6296e-05 prot_Q6PCB7 [extracellular] + pmet_HMR_0372 [extracellular] → (6Z,9Z,12Z,15Z,18Z,21Z)-THA [cytosol]. (No2), encoded by SLC27A1.
- 4.6296e-05 prot_P16671 [extracellular] + pmet_HMR_0372 [extracellular] → (6Z,9Z,12Z,15Z,18Z,21Z)-THA [cytosol]. (No3), encoded by CD36.
- 4.6296e-05 prot_Q5K4L6 [extracellular] + pmet_HMR_0372 [extracellular] → (6Z,9Z,12Z,15Z,18Z,21Z)-THA [cytosol]. (No4), encoded by SLC27A3.
- 4.6296e-05 prot_Q01469 [extracellular] + pmet_HMR_0372 [extracellular] → (6Z,9Z,12Z,15Z,18Z,21Z)-THA [cytosol]. (No5), encoded by FABP5.
- 4.6296e-05 prot_Q6P1M0 [extracellular] + pmet_HMR_0372 [extracellular] → (6Z,9Z,12Z,15Z,18Z,21Z)-THA [cytosol]. (No6), encoded by SLC27A4.
- 4.6296e-05 prot_P51161 [extracellular] + pmet_HMR_0372 [extracellular] → (6Z,9Z,12Z,15Z,18Z,21Z)-THA [cytosol]. (No7), encoded by FABP6.
- (7Z)-octadecenoic acid → pmet_HMR_0270 in the extracellular. (arm), encoded by FABP3 or SLC27A1 or CD36 or SLC27A3 or FABP5 or SLC27A4 or FABP6.
- 4.6296e-05 prot_P05413 [extracellular] + pmet_HMR_0270 [extracellular] → (7Z)-octadecenoic acid [cytosol]. (No1), encoded by FABP3.
- (7Z)-octadecenoic acid [cytosol] + ATP [cytosol] + H2O [cytosol] → (7Z)-octadecenoic acid [extracellular] + ADP [cytosol] + H+ [cytosol] + Pi [cytosol]. HMR 0273, encoded by ABCA1.
- 4.6296e-05 prot_Q6PCB7 [extracellular] + pmet_HMR_0270 [extracellular] → (7Z)-octadecenoic acid [cytosol]. (No2), encoded by SLC27A1.
- 4.6296e-05 prot_P16671 [extracellular] + pmet_HMR_0270 [extracellular] → (7Z)-octadecenoic acid [cytosol]. (No3), encoded by CD36.
- 4.6296e-05 prot_Q5K4L6 [extracellular] + pmet_HMR_0270 [extracellular] → (7Z)-octadecenoic acid [cytosol]. (No4), encoded by SLC27A3.
- 4.6296e-05 prot_Q01469 [extracellular] + pmet_HMR_0270 [extracellular] → (7Z)-octadecenoic acid [cytosol]. (No5), encoded by FABP5.
- 4.6296e-05 prot_Q6P1M0 [extracellular] + pmet_HMR_0270 [extracellular] → (7Z)-octadecenoic acid [cytosol]. (No6), encoded by SLC27A4.
- 4.6296e-05 prot_P51161 [extracellular] + pmet_HMR_0270 [extracellular] → (7Z)-octadecenoic acid [cytosol]. (No7), encoded by FABP6.
- (7Z)-tetradecenoic acid → pmet_HMR_0203 in the extracellular. (arm), encoded by FABP3 or SLC27A1 or CD36 or SLC27A3 or FABP5 or SLC27A4 or FABP6.
- 4.6296e-05 prot_P05413 [extracellular] + pmet_HMR_0203 [extracellular] → (7Z)-tetradecenoic acid [cytosol]. (No1), encoded by FABP3.
- (7Z)-tetradecenoic acid [cytosol] + ATP [cytosol] + H2O [cytosol] → (7Z)-tetradecenoic acid [extracellular] + ADP [cytosol] + H+ [cytosol] + Pi [cytosol]. HMR 0207, encoded by ABCA1.
- 4.6296e-05 prot_Q6PCB7 [extracellular] + pmet_HMR_0203 [extracellular] → (7Z)-tetradecenoic acid [cytosol]. (No2), encoded by SLC27A1.
- 4.6296e-05 prot_P16671 [extracellular] + pmet_HMR_0203 [extracellular] → (7Z)-tetradecenoic acid [cytosol]. (No3), encoded by CD36.
- 4.6296e-05 prot_Q5K4L6 [extracellular] + pmet_HMR_0203 [extracellular] → (7Z)-tetradecenoic acid [cytosol]. (No4), encoded by SLC27A3.
- 4.6296e-05 prot_Q01469 [extracellular] + pmet_HMR_0203 [extracellular] → (7Z)-tetradecenoic acid [cytosol]. (No5), encoded by FABP5.
- 4.6296e-05 prot_Q6P1M0 [extracellular] + pmet_HMR_0203 [extracellular] → (7Z)-tetradecenoic acid [cytosol]. (No6), encoded by SLC27A4.
- 4.6296e-05 prot_P51161 [extracellular] + pmet_HMR_0203 [extracellular] → (7Z)-tetradecenoic acid [cytosol]. (No7), encoded by FABP6.
- (9E)-tetradecenoic acid → pmet_HMR_0199 in the extracellular. (arm), encoded by FABP3 or SLC27A1 or CD36 or SLC27A3 or FABP5 or SLC27A4 or FABP6.
- 4.6296e-05 prot_P05413 [extracellular] + pmet_HMR_0199 [extracellular] → (9E)-tetradecenoic acid [cytosol]. (No1), encoded by FABP3.
- (9E)-tetradecenoic acid [cytosol] + ATP [cytosol] + H2O [cytosol] → (9E)-tetradecenoic acid [extracellular] + ADP [cytosol] + H+ [cytosol] + Pi [cytosol]. HMR_0202, encoded by ABCA1.
- 4.6296e-05 prot_Q6PCB7 [extracellular] + pmet_HMR_0199 [extracellular] → (9E)-tetradecenoic acid [cytosol]. (No2), encoded by SLC27A1.
- 4.6296e-05 prot_P16671 [extracellular] + pmet_HMR_0199 [extracellular] → (9E)-tetradecenoic acid [cytosol]. (No3), encoded by CD36.
- 4.6296e-05 prot_Q5K4L6 [extracellular] + pmet_HMR_0199 [extracellular] → (9E)-tetradecenoic acid [cytosol]. (No4), encoded by SLC27A3.
- 4.6296e-05 prot_Q01469 [extracellular] + pmet_HMR_0199 [extracellular] → (9E)-tetradecenoic acid [cytosol]. (No5), encoded by FABP5.
- 4.6296e-05 prot_Q6P1M0 [extracellular] + pmet_HMR_0199 [extracellular] → (9E)-tetradecenoic acid [cytosol]. (No6), encoded by SLC27A4.
- 4.6296e-05 prot_P51161 [extracellular] + pmet_HMR_0199 [extracellular] → (9E)-tetradecenoic acid [cytosol]. (No7), encoded by FABP6.
- (9Z,12Z,15Z,18Z)-TTA → pmet_HMR_0416 in the extracellular. (arm), encoded by FABP3 or SLC27A1 or CD36 or SLC27A3 or FABP5 or SLC27A4 or FABP6.
- 4.6296e-05 prot_P05413 [extracellular] + pmet_HMR_0416 [extracellular] → (9Z,12Z,15Z,18Z)-TTA [cytosol]. (No1), encoded by FABP3.
- (9Z,12Z,15Z,18Z)-TTA [cytosol] + ATP [cytosol] + H2O [cytosol] → (9Z,12Z,15Z,18Z)-TTA [extracellular] + ADP [cytosol] + H+ [cytosol] + Pi [cytosol]. HMR 0419, encoded by ABCA1.
- 4.6296e-05 prot_Q6PCB7 [extracellular] + pmet_HMR_0416 [extracellular] → (9Z,12Z,15Z,18Z)-TTA [cytosol]. (No2), encoded by SLC27A1.
- 4.6296e-05 prot_P16671 [extracellular] + pmet_HMR_0416 [extracellular] → (9Z,12Z,15Z,18Z)-TTA [cytosol]. (No3), encoded by CD36.
- 4.6296e-05 prot_Q5K4L6 [extracellular] + pmet_HMR_0416 [extracellular] → (9Z,12Z,15Z,18Z)-TTA [cytosol]. (No4), encoded by SLC27A3.
- 4.6296e-05 prot_Q01469 [extracellular] + pmet_HMR_0416 [extracellular] → (9Z,12Z,15Z,18Z)-TTA [cytosol]. (No5), encoded by FABP5.
- 4.6296e-05 prot_Q6P1M0 [extracellular] + pmet_HMR_0416 [extracellular] → (9Z,12Z,15Z,18Z)-TTA [cytosol]. (No6), encoded by SLC27A4.
- 4.6296e-05 prot_P51161 [extracellular] + pmet_HMR_0416 [extracellular] → (9Z,12Z,15Z,18Z)-TTA [cytosol]. (No7), encoded by FABP6.
- (9Z,12Z,15Z,18Z,21Z)-TPA → pmet_HMR_0368 in the extracellular. (arm), encoded by FABP3 or SLC27A1 or CD36 or SLC27A3 or FABP5 or SLC27A4 or FABP6.
- 4.6296e-05 prot_P05413 [extracellular] + pmet_HMR_0368 [extracellular] → (9Z,12Z,15Z,18Z,21Z)-TPA [cytosol]. (No1), encoded by FABP3.
- (9Z,12Z,15Z,18Z,21Z)-TPA [cytosol] + ATP [cytosol] + H2O [cytosol] → (9Z,12Z,15Z,18Z,21Z)-TPA [extracellular] + ADP [cytosol] + H+ [cytosol] + Pi [cytosol]. HMR 0371, encoded by ABCA1.
- 4.6296e-05 prot_Q6PCB7 [extracellular] + pmet_HMR_0368 [extracellular] → (9Z,12Z,15Z,18Z,21Z)-TPA [cytosol]. (No2), encoded by SLC27A1.
- 4.6296e-05 prot_P16671 [extracellular] + pmet_HMR_0368 [extracellular] → (9Z,12Z,15Z,18Z,21Z)-TPA [cytosol]. (No3), encoded by CD36.
- 4.6296e-05 prot_Q5K4L6 [extracellular] + pmet_HMR_0368 [extracellular] → (9Z,12Z,15Z,18Z,21Z)-TPA [cytosol]. (No4), encoded by SLC27A3.
- 4.6296e-05 prot_Q01469 [extracellular] + pmet_HMR_0368 [extracellular] → (9Z,12Z,15Z,18Z,21Z)-TPA [cytosol]. (No5), encoded by FABP5.
- 4.6296e-05 prot_Q6P1M0 [extracellular] + pmet_HMR_0368 [extracellular] → (9Z,12Z,15Z,18Z,21Z)-TPA [cytosol]. (No6), encoded by SLC27A4.
- 4.6296e-05 prot_P51161 [extracellular] + pmet_HMR_0368 [extracellular] → (9Z,12Z,15Z,18Z,21Z)-TPA [cytosol]. (No7), encoded by FABP6.
- 10,13,16,19-docosatetraenoic acid → pmet_HMR_0388 in the extracellular. (arm), encoded by FABP3 or SLC27A1 or CD36 or SLC27A3 or FABP5 or SLC27A4 or FABP6.
- 4.6296e-05 prot_P05413 [extracellular] + pmet_HMR_0388 [extracellular] → 10,13,16,19-docosatetraenoic acid [cytosol]. (No1), encoded by FABP3.
- 10,13,16,19-docosatetraenoic acid [cytosol] + ATP [cytosol] + H2O [cytosol] → 10,13,16,19-docosatetraenoic acid [extracellular] + ADP [cytosol] + H+ [cytosol] + Pi [cytosol]. HMR 0391, encoded by ABCA1.
- 4.6296e-05 prot_Q6PCB7 [extracellular] + pmet_HMR_0388 [extracellular] → 10,13,16,19-docosatetraenoic acid [cytosol]. (No2), encoded by SLC27A1.
- 4.6296e-05 prot_P16671 [extracellular] + pmet_HMR_0388 [extracellular] → 10,13,16,19-docosatetraenoic acid [cytosol]. (No3), encoded by CD36.
- 4.6296e-05 prot_Q5K4L6 [extracellular] + pmet_HMR_0388 [extracellular] → 10,13,16,19-docosatetraenoic acid [cytosol]. (No4), encoded by SLC27A3.
- 4.6296e-05 prot_Q01469 [extracellular] + pmet_HMR_0388 [extracellular] → 10,13,16,19-docosatetraenoic acid [cytosol]. (No5), encoded by FABP5.
- 4.6296e-05 prot_Q6P1M0 [extracellular] + pmet_HMR_0388 [extracellular] → 10,13,16,19-docosatetraenoic acid [cytosol]. (No6), encoded by SLC27A4.
- 4.6296e-05 prot_P51161 [extracellular] + pmet_HMR_0388 [extracellular] → 10,13,16,19-docosatetraenoic acid [cytosol]. (No7), encoded by FABP6.
- 10,13,16-docosatriynoic acid → pmet_HMR_0436 in the extracellular. (arm), encoded by FABP3 or SLC27A1 or CD36 or SLC27A3 or FABP5 or SLC27A4 or FABP6.
- 4.6296e-05 prot_P05413 [extracellular] + pmet_HMR_0436 [extracellular] → 10,13,16-docosatriynoic acid [cytosol]. (No1), encoded by FABP3.
- 10,13,16-docosatriynoic acid [cytosol] + ATP [cytosol] + H2O [cytosol] → 10,13,16-docosatriynoic acid [extracellular] + ADP [cytosol] + H+ [cytosol] + Pi [cytosol]. HMR 0439, encoded by ABCA1.
- 4.6296e-05 prot_Q6PCB7 [extracellular] + pmet_HMR_0436 [extracellular] → 10,13,16-docosatriynoic acid [cytosol]. (No2), encoded by SLC27A1.
- 4.6296e-05 prot_P16671 [extracellular] + pmet_HMR_0436 [extracellular] → 10,13,16-docosatriynoic acid [cytosol]. (No3), encoded by CD36.
- 4.6296e-05 prot_Q5K4L6 [extracellular] + pmet_HMR_0436 [extracellular] → 10,13,16-docosatriynoic acid [cytosol]. (No4), encoded by SLC27A3.
- 4.6296e-05 prot_Q01469 [extracellular] + pmet_HMR_0436 [extracellular] → 10,13,16-docosatriynoic acid [cytosol]. (No5), encoded by FABP5.
- 4.6296e-05 prot_Q6P1M0 [extracellular] + pmet_HMR_0436 [extracellular] → 10,13,16-docosatriynoic acid [cytosol]. (No6), encoded by SLC27A4.
- 4.6296e-05 prot_P51161 [extracellular] + pmet_HMR_0436 [extracellular] → 10,13,16-docosatriynoic acid [cytosol]. (No7), encoded by FABP6.
- 12,15,18,21-tetracosatetraenoic acid → pmet_HMR_0392 in the extracellular. (arm), encoded by FABP3 or SLC27A1 or CD36 or SLC27A3 or FABP5 or SLC27A4 or FABP6.
- 4.6296e-05 prot_P05413 [extracellular] + pmet_HMR_0392 [extracellular] → 12,15,18,21-tetracosatetraenoic acid [cytosol]. (No1), encoded by FABP3.
- 12,15,18,21-tetracosatetraenoic acid [cytosol] + ATP [cytosol] + H2O [cytosol] → 12,15,18,21-tetracosatetraenoic acid [extracellular] + ADP [cytosol] + H+ [cytosol] + Pi [cytosol]. HMR 0395, encoded by ABCA1.
- 4.6296e-05 prot_Q6PCB7 [extracellular] + pmet_HMR_0392 [extracellular] → 12,15,18,21-tetracosatetraenoic acid [cytosol]. (No2), encoded by SLC27A1.
- 4.6296e-05 prot_P16671 [extracellular] + pmet_HMR_0392 [extracellular] → 12,15,18,21-tetracosatetraenoic acid [cytosol]. (No3), encoded by CD36.
- 4.6296e-05 prot_Q5K4L6 [extracellular] + pmet_HMR_0392 [extracellular] → 12,15,18,21-tetracosatetraenoic acid [cytosol]. (No4), encoded by SLC27A3.
- 4.6296e-05 prot_Q01469 [extracellular] + pmet_HMR_0392 [extracellular] → 12,15,18,21-tetracosatetraenoic acid [cytosol]. (No5), encoded by FABP5.
- 4.6296e-05 prot_Q6P1M0 [extracellular] + pmet_HMR_0392 [extracellular] → 12,15,18,21-tetracosatetraenoic acid [cytosol]. (No6), encoded by SLC27A4.
- 4.6296e-05 prot_P51161 [extracellular] + pmet_HMR_0392 [extracellular] → 12,15,18,21-tetracosatetraenoic acid [cytosol]. (No7), encoded by FABP6.
- 13,16,19-docosatrienoic acid → pmet_HMR_0384 in the extracellular. (arm), encoded by FABP3 or SLC27A1 or CD36 or SLC27A3 or FABP5 or SLC27A4 or FABP6.
- 4.6296e-05 prot_P05413 [extracellular] + pmet_HMR_0384 [extracellular] → 13,16,19-docosatrienoic acid [cytosol]. (No1), encoded by FABP3.
- 13,16,19-docosatrienoic acid [cytosol] + ATP [cytosol] + H2O [cytosol] → 13,16,19-docosatrienoic acid [extracellular] + ADP [cytosol] + H+ [cytosol] + Pi [cytosol]. HMR 0387, encoded by ABCA1.
- 4.6296e-05 prot_Q6PCB7 [extracellular] + pmet_HMR_0384 [extracellular] → 13,16,19-docosatrienoic acid [cytosol]. (No2), encoded by SLC27A1.
- 4.6296e-05 prot_P16671 [extracellular] + pmet_HMR_0384 [extracellular] → 13,16,19-docosatrienoic acid [cytosol]. (No3), encoded by CD36.
- 4.6296e-05 prot_Q5K4L6 [extracellular] + pmet_HMR_0384 [extracellular] → 13,16,19-docosatrienoic acid [cytosol]. (No4), encoded by SLC27A3.
- 4.6296e-05 prot_Q01469 [extracellular] + pmet_HMR_0384 [extracellular] → 13,16,19-docosatrienoic acid [cytosol]. (No5), encoded by FABP5.
- 4.6296e-05 prot_Q6P1M0 [extracellular] + pmet_HMR_0384 [extracellular] → 13,16,19-docosatrienoic acid [cytosol]. (No6), encoded by SLC27A4.
- 4.6296e-05 prot_P51161 [extracellular] + pmet_HMR_0384 [extracellular] → 13,16,19-docosatrienoic acid [cytosol]. (No7), encoded by FABP6.
- 7-palmitoleic acid → pmet_HMR_0232 in the extracellular. (arm), encoded by FABP3 or SLC27A1 or CD36 or SLC27A3 or FABP5 or SLC27A4 or FABP6.
- 4.6296e-05 prot_P05413 [extracellular] + pmet_HMR_0232 [extracellular] → 7-palmitoleic acid [cytosol]. (No1), encoded by FABP3.
- 7-palmitoleic acid [cytosol] + ATP [cytosol] + H2O [cytosol] → 7-palmitoleic acid [extracellular] + ADP [cytosol] + H+ [cytosol] + Pi [cytosol]. HMR 0235, encoded by ABCA1.
- 4.6296e-05 prot_Q6PCB7 [extracellular] + pmet_HMR_0232 [extracellular] → 7-palmitoleic acid [cytosol]. (No2), encoded by SLC27A1.
- 4.6296e-05 prot_P16671 [extracellular] + pmet_HMR_0232 [extracellular] → 7-palmitoleic acid [cytosol]. (No3), encoded by CD36.
- 4.6296e-05 prot_Q5K4L6 [extracellular] + pmet_HMR_0232 [extracellular] → 7-palmitoleic acid [cytosol]. (No4), encoded by SLC27A3.
- 4.6296e-05 prot_Q01469 [extracellular] + pmet_HMR_0232 [extracellular] → 7-palmitoleic acid [cytosol]. (No5), encoded by FABP5.
- 4.6296e-05 prot_Q6P1M0 [extracellular] + pmet_HMR_0232 [extracellular] → 7-palmitoleic acid [cytosol]. (No6), encoded by SLC27A4.
- 4.6296e-05 prot_P51161 [extracellular] + pmet_HMR_0232 [extracellular] → 7-palmitoleic acid [cytosol]. (No7), encoded by FABP6.
- 8,11-eicosadienoic acid → pmet_HMR_0300 in the extracellular. (arm), encoded by FABP3 or SLC27A1 or CD36 or SLC27A3 or FABP5 or SLC27A4 or FABP6.
- 4.6296e-05 prot_P05413 [extracellular] + pmet_HMR_0300 [extracellular] → 8,11-eicosadienoic acid [cytosol]. (No1), encoded by FABP3.
- 8,11-eicosadienoic acid [cytosol] + ATP [cytosol] + H2O [cytosol] → 8,11-eicosadienoic acid [extracellular] + ADP [cytosol] + H+ [cytosol] + Pi [cytosol]. HMR 0303, encoded by ABCA1.
- 4.6296e-05 prot_Q6PCB7 [extracellular] + pmet_HMR_0300 [extracellular] → 8,11-eicosadienoic acid [cytosol]. (No2), encoded by SLC27A1.
- 4.6296e-05 prot_P16671 [extracellular] + pmet_HMR_0300 [extracellular] → 8,11-eicosadienoic acid [cytosol]. (No3), encoded by CD36.
- 4.6296e-05 prot_Q5K4L6 [extracellular] + pmet_HMR_0300 [extracellular] → 8,11-eicosadienoic acid [cytosol]. (No4), encoded by SLC27A3.
- 4.6296e-05 prot_Q01469 [extracellular] + pmet_HMR_0300 [extracellular] → 8,11-eicosadienoic acid [cytosol]. (No5), encoded by FABP5.
- 4.6296e-05 prot_Q6P1M0 [extracellular] + pmet_HMR_0300 [extracellular] → 8,11-eicosadienoic acid [cytosol]. (No6), encoded by SLC27A4.
- 4.6296e-05 prot_P51161 [extracellular] + pmet_HMR_0300 [extracellular] → 8,11-eicosadienoic acid [cytosol]. (No7), encoded by FABP6.
- 9-eicosenoic acid → pmet_HMR_0296 in the extracellular. (arm), encoded by FABP3 or SLC27A1 or CD36 or SLC27A3 or FABP5 or SLC27A4 or FABP6.
- 4.6296e-05 prot_P05413 [extracellular] + pmet_HMR_0296 [extracellular] → 9-eicosenoic acid [cytosol]. (No1), encoded by FABP3.
- 9-eicosenoic acid [cytosol] + ATP [cytosol] + H2O [cytosol] → 9-eicosenoic acid [extracellular] + ADP [cytosol] + H+ [cytosol] + Pi [cytosol]. HMR 0299, encoded by ABCA1.
- 4.6296e-05 prot_Q6PCB7 [extracellular] + pmet_HMR_0296 [extracellular] → 9-eicosenoic acid [cytosol]. (No2), encoded by SLC27A1.
- 4.6296e-05 prot_P16671 [extracellular] + pmet_HMR_0296 [extracellular] → 9-eicosenoic acid [cytosol]. (No3), encoded by CD36.
- 4.6296e-05 prot_Q5K4L6 [extracellular] + pmet_HMR_0296 [extracellular] → 9-eicosenoic acid [cytosol]. (No4), encoded by SLC27A3.
- 4.6296e-05 prot_Q01469 [extracellular] + pmet_HMR_0296 [extracellular] → 9-eicosenoic acid [cytosol]. (No5), encoded by FABP5.
- 4.6296e-05 prot_Q6P1M0 [extracellular] + pmet_HMR_0296 [extracellular] → 9-eicosenoic acid [cytosol]. (No6), encoded by SLC27A4.
- 4.6296e-05 prot_P51161 [extracellular] + pmet_HMR_0296 [extracellular] → 9-eicosenoic acid [cytosol]. (No7), encoded by FABP6.
- 9-heptadecylenic acid → pmet_HMR_0244 in the extracellular. (arm), encoded by FABP3 or SLC27A1 or CD36 or SLC27A3 or FABP5 or SLC27A4 or FABP6.
- 4.6296e-05 prot_P05413 [extracellular] + pmet_HMR_0244 [extracellular] → 9-heptadecylenic acid [cytosol]. (No1), encoded by FABP3.
- 9-heptadecylenic acid [cytosol] + ATP [cytosol] + H2O [cytosol] → 9-heptadecylenic acid [extracellular] + ADP [cytosol] + H+ [cytosol] + Pi [cytosol]. HMR 0247, encoded by ABCA1.
- 4.6296e-05 prot_Q6PCB7 [extracellular] + pmet_HMR_0244 [extracellular] → 9-heptadecylenic acid [cytosol]. (No2), encoded by SLC27A1.
- 4.6296e-05 prot_P16671 [extracellular] + pmet_HMR_0244 [extracellular] → 9-heptadecylenic acid [cytosol]. (No3), encoded by CD36.
- 4.6296e-05 prot_Q5K4L6 [extracellular] + pmet_HMR_0244 [extracellular] → 9-heptadecylenic acid [cytosol]. (No4), encoded by SLC27A3.
- 4.6296e-05 prot_Q01469 [extracellular] + pmet_HMR_0244 [extracellular] → 9-heptadecylenic acid [cytosol]. (No5), encoded by FABP5.
- 4.6296e-05 prot_Q6P1M0 [extracellular] + pmet_HMR_0244 [extracellular] → 9-heptadecylenic acid [cytosol]. (No6), encoded by SLC27A4.
- 4.6296e-05 prot_P51161 [extracellular] + pmet_HMR_0244 [extracellular] → 9-heptadecylenic acid [cytosol]. (No7), encoded by FABP6.
- adrenic acid → pmet_HMR_0412 in the extracellular. (arm), encoded by FABP3 or SLC27A1 or CD36 or SLC27A3 or FABP5 or SLC27A4 or FABP6.
- 4.6296e-05 prot_P05413 [extracellular] + pmet_HMR_0412 [extracellular] → adrenic acid [cytosol]. (No1), encoded by FABP3.
- adrenic acid [cytosol] + ATP [cytosol] + H2O [cytosol] → ADP [cytosol] + adrenic acid [extracellular] + H+ [cytosol] + Pi [cytosol]. HMR 0415, encoded by ABCA1.
- adrenic acid + Na+ → pmet_HMR_8944 in the extracellular. (arm), encoded by SLC27A1 or SLC27A3 or SLC27A4.
- 4.6296e-05 prot_Q6PCB7 [extracellular] + pmet_HMR_8944 [extracellular] → adrenic acid [cytosol] + Na+ [cytosol]. (No1), encoded by SLC27A1.
- 4.6296e-05 prot_Q5K4L6 [extracellular] + pmet_HMR_8944 [extracellular] → adrenic acid [cytosol] + Na+ [cytosol]. (No2), encoded by SLC27A3.
- 4.6296e-05 prot_Q6P1M0 [extracellular] + pmet_HMR_8944 [extracellular] → adrenic acid [cytosol] + Na+ [cytosol]. (No3), encoded by SLC27A4.
- 4.6296e-05 prot_Q6PCB7 [extracellular] + pmet_HMR_0412 [extracellular] → adrenic acid [cytosol]. (No2), encoded by SLC27A1.
- 4.6296e-05 prot_P16671 [extracellular] + pmet_HMR_0412 [extracellular] → adrenic acid [cytosol]. (No3), encoded by CD36.
- 4.6296e-05 prot_Q5K4L6 [extracellular] + pmet_HMR_0412 [extracellular] → adrenic acid [cytosol]. (No4), encoded by SLC27A3.
- 4.6296e-05 prot_Q01469 [extracellular] + pmet_HMR_0412 [extracellular] → adrenic acid [cytosol]. (No5), encoded by FABP5.
- 4.6296e-05 prot_Q6P1M0 [extracellular] + pmet_HMR_0412 [extracellular] → adrenic acid [cytosol]. (No6), encoded by SLC27A4.
- 4.6296e-05 prot_P51161 [extracellular] + pmet_HMR_0412 [extracellular] → adrenic acid [cytosol]. (No7), encoded by FABP6.
- arachidonate [extracellular] + GSH [cytosol] + HCO3- [cytosol] → arachidonate [cytosol] + GSH [extracellular] + HCO3- [extracellular]. HMR_6218, encoded by SLCO2A1.
- arachidonate [cytosol] + ATP [cytosol] + H2O [cytosol] → ADP [cytosol] + arachidonate [extracellular] + H+ [cytosol] + Pi [cytosol]. HMR_0411, encoded by ABCA1.
- arachidonate → pmet_HMR_0408 in the extracellular. (arm), encoded by FABP3 or SLC27A1 or CD36 or SLC27A3 or FABP5 or SLC27A4 or FABP6.
- 4.6296e-05 prot_P05413 [extracellular] + pmet_HMR_0408 [extracellular] → arachidonate [cytosol]. (No1), encoded by FABP3.
- arachidonate [cytosol] + ATP [cytosol] + H2O [cytosol] → ADP [cytosol] + arachidonate [peroxisome] + H+ [cytosol] + Pi [cytosol]. ATP-Binding Cassette (ABC) Tcdb:3.A.1.203.3, encoded by ABCD1.
- arachidonate [cytosol] + GSH [extracellular] + HCO3- [extracellular] → arachidonate [extracellular] + GSH [cytosol] + HCO3- [cytosol]. (reversible), encoded by SLCO2A1.
- arachidonate + Na+ → pmet_HMR_8943 in the extracellular. (arm), encoded by SLC27A1 or SLC27A3 or SLC27A4.
- 4.6296e-05 prot_Q6PCB7 [extracellular] + pmet_HMR_8943 [extracellular] → arachidonate [cytosol] + Na+ [cytosol]. (No1), encoded by SLC27A1.
- 4.6296e-05 prot_Q5K4L6 [extracellular] + pmet_HMR_8943 [extracellular] → arachidonate [cytosol] + Na+ [cytosol]. (No2), encoded by SLC27A3.
- 4.6296e-05 prot_Q6P1M0 [extracellular] + pmet_HMR_8943 [extracellular] → arachidonate [cytosol] + Na+ [cytosol]. (No3), encoded by SLC27A4.
- arachidonate [extracellular] + ATP [cytosol] + CoA [cytosol] → pmet_ARACHDFATPtc [extracellular]. Arachidonate (N-C18:1) Transport by FATP (arm), encoded by SLC27A1 or SLC27A4.
- 4.6296e-05 prot_Q6PCB7 [extracellular] + pmet_ARACHDFATPtc [extracellular] → AMP [cytosol] + arachidonyl-CoA [cytosol] + PPi [cytosol]. Arachidonate (N-C18:1) Transport by FATP (No1), encoded by SLC27A1.
- arachidonyl-CoA [cytosol] + ATP [cytosol] + H2O [cytosol] → ADP [cytosol] + arachidonyl-CoA [peroxisome] + H+ [cytosol] + Pi [cytosol]. HMR_3014, encoded by IDH3G or ABCD1 or SLC6A8 or SSR4 or BCAP31 or PLXNB3 or L1CAM.
- 4.6296e-05 prot_Q6P1M0 [extracellular] + pmet_ARACHDFATPtc [extracellular] → AMP [cytosol] + arachidonyl-CoA [cytosol] + PPi [cytosol]. Arachidonate (N-C18:1) Transport by FATP (No2), encoded by SLC27A4.
- ATP [cytosol] + GSH [cytosol] + H2O [cytosol] → ADP [cytosol] + GSH [extracellular] + H+ [cytosol] + Pi [cytosol]. HMR_5442, encoded by ABCC5.
- 20-hydroxy-arachidonate [cytosol] + GSH [extracellular] + HCO3- [extracellular] → 20-hydroxy-arachidonate [extracellular] + GSH [cytosol] + HCO3- [cytosol]. HMR_6220, encoded by SLCO2A1.
- 20-hydroxy-arachidonate [extracellular] + GSH [cytosol] + HCO3- [cytosol] → 20-hydroxy-arachidonate [cytosol] + GSH [extracellular] + HCO3- [extracellular]. (reversible), encoded by SLCO2A1.